One subsystem of . (ModelSEED/MicrobiomeNotebooks), a genome-scale metabolic model of Marvinbryantia formatexigens DSM 14469: 15 reactions and 5 genes.
The model file names no subsystems; reactions are grouped by the subsystem or pathway that their identifiers have in BiGG, VMH, KEGG or MetaCyc, so a group may be only a fragment of its pathway.

1. ATP:D-fructose-6-phosphate 1-phosphotransferase, EC 2.7.1.11
   ATP + D-fructose-6-phosphate => ADP + H+ + D-fructose-1,6-bisphosphate  (cytosol)
   Genes: GEHMID_07825 or GEHMID_14755

2. D-fructose-1,6-bisphosphate D-glyceraldehyde-3-phosphate-lyase (glycerone-phosphate-forming), EC 4.1.2.13
   D-fructose-1,6-bisphosphate <=> Glycerone-phosphate + Glyceraldehyde3-phosphate  (cytosol)
   Genes: GEHMID_08630 or GEHMID_17815

3. carbon monoxide dehydrogenase/acetyl-CoA synthase (CODH/ACS), EC 1.2.7.4, 1.2.99.2, 2.1.1.-
   CoA + CO + 5-Methyl-H4MPT => Acetyl-CoA + H+ + H4MPT  (cytosol)
   Genes: GEHMID_19195

4. rxn11858, EC 4.1.3.-
   H2O + Acetyl-CoA + 2-Oxoadipate => (R)-(homo)2citrate + CoA + H+  (cytosol)

5. (R)-(homo)2citrate dehydratase, EC 4.2.1.114
   (R)-(homo)2citrate => H2O + cis-(homo)2aconitate  (cytosol)

6. cis-(homo)2aconitate hydrolase, EC 4.2.1.114
   cis-(homo)2aconitate + H2O => (-)threo-iso(homo)2citrate  (cytosol)

7. S-(hydroxymethyl)glutathione synthase, EC 4.4.1.22
   GSH + Formaldehyde <=> S-(Hydroxymethyl)glutathione  (cytosol)

8. (R)-(homo)3citrate dehydratase, EC 4.2.1.114
   (R)-(homo)3citrate => H2O + cis-(homo)3aconitate  (cytosol)

9. cis-(homo)3aconitate hydrolase, EC 4.2.1.114
   cis-(homo)3aconitate + H2O => (-)threo-iso(homo)3citrate  (cytosol)

10. 7-mercaptoheptanoylthreonine synthase
   ATP + L-Threonine + 7-mercaptoheptanoic acid => ADP + Phosphate + H+ + 7-mercaptoheptanoylthreonine  (cytosol)

11. coenzyme b synthatse, EC 2.7.1.-
   7-mercaptoheptanoylthreonine + ATP => ADP + HTP  (cytosol)

12. (2S)-lactyl-2-diphospho-5'-guanosine:7,8-didemethyl-8-hydroxy-5-deazariboflavin lactylphosphotransferase, EC 2.7.8.28
   7,8-didemethyl-8-hydroxy-5-deazariboflavin + lactyl-(2)-diphospho-(5')-guanosine => H+ + GMP + 10-[(2S,3S,4R)-5-{[(1S)-1-carboxylatoethyl phosphonato]oxy}-2,3,4-trihydroxypentyl]-8-hydroxy- 2,4-dioxo-2H,3H,4H,10H-pyrimido[4,5-b]quinolin-3-ide  (cytosol)

13. L-glutamate:coenzyme F420-0 ligase (GDP-forming), EC 6.3.2.31
   10-[(2S,3S,4R)-5-{[(1S)-1-carboxylatoethyl phosphonato]oxy}-2,3,4-trihydroxypentyl]-8-hydroxy- 2,4-dioxo-2H,3H,4H,10H-pyrimido[4,5-b]quinolin-3-ide + L-Glutamate + GTP => Coenzyme F420-1 + Phosphate + GDP + H+  (cytosol)

14. L-glutamate:coenzyme F420-1 ligase (GDP-forming), EC 6.3.2.34
   L-Glutamate + GTP + Coenzyme F420-1 => Phosphate + GDP + H+ + Coenzyme F420  (cytosol)

15. L-glutamate:coenzyme gamma-F420-2 (ADP-forming), EC 6.3.2.32
   Coenzyme F420 + ATP + L-Glutamate => ADP + Phosphate + H+ + 5-O-({[(2S)-1-{[(1S)-1-carboxylato-4-{[(1S)-1-carboxylato-4-{[(1S)-1,3-dicarboxylatopropyl]amino}-4-oxobutyl]amino}-4-oxobutyl]amino}-1-oxopropan-2-yl]oxy}phosphinato)-1-deoxy-1-(8-hydroxy-2,4-dioxo-2H-pyrimido[4,5-b]quinolin-3-id-10(4H)-yl)-D-ribitol  (cytosol)

Subsystem: Methane metabolism